BiGGr 562_50524: genome-scale metabolic model of Escherichia coli (genome 562.50524)
A strain model in the BiGGr repository.

The model has 2732 reactions, 1943 metabolites and 1450 genes. Metabolites by compartment: cytosol 1134, periplasm 467, extracellular space 342.
The model file names no subsystems; reactions are grouped by the subsystem or pathway that their identifiers have in BiGG, VMH, KEGG or MetaCyc, so a group may be only a fragment of its pathway.

Subsystems (reactions, genes):
- Transport, Inner Membrane: 365, 267
- Extracellular exchange: 331, 0
- Transport, Outer Membrane Porin: 275, 7
- Glycerophospholipid Metabolism: 246, 24
- Alternate Carbon Metabolism: 233, 194
- Cofactor and Prosthetic Group Biosynthesis: 221, 185
- Nucleotide Salvage Pathway: 150, 99
- Cell Envelope Biosynthesis: 138, 57
- Inorganic Ion Transport and Metabolism: 118, 80
- Lipopolysaccharide Biosynthesis / Recycling: 72, 54
- Transport, Outer Membrane: 58, 26
- Oxidative Phosphorylation: 52, 105
- Membrane Lipid Metabolism: 43, 17
- Arginine and Proline Metabolism: 39, 39
- Murein Recycling: 38, 40
- Purine and Pyrimidine Biosynthesis: 29, 25
- Unassigned: 26, 35
- Tyrosine, Tryptophan, and Phenylalanine Metabolism: 24, 24
- Glycolysis/Gluconeogenesis: 23, 37
- Threonine and Lysine Metabolism: 20, 25
- Glycine and Serine Metabolism: 19, 21
- Methionine Metabolism: 19, 17
- Reactions with no subsystem: 18, 31
- Nitrogen Metabolism: 17, 18
- Valine, Leucine, and Isoleucine Metabolism: 16, 15
- Murein Biosynthesis: 15, 18
- Citric Acid Cycle: 14, 22
- Cysteine Metabolism: 14, 27
- Pentose Phosphate Pathway: 12, 14
- Pyruvate Metabolism: 10, 27
- Histidine Metabolism: 10, 9
- Alanine and Aspartate Metabolism: 9, 13
- Methylglyoxal Metabolism: 9, 12
- Folate Metabolism: 9, 10
- Anaplerotic Reactions: 8, 11
- Metabolite Repair: 8, 2
- Glutamate Metabolism: 6, 9
- Intracellular demand: 6, 0
- Glyoxylate Metabolism: 5, 4
- Biomass and maintenance functions: 4, 2
- tRNA Charging: 1, 1
- Vitamin B6 metabolism: 1, 1
- Lipopolysaccharide Biosynthesis Recycling: 1, 1

Biomass reaction Biomass reaction: 0.000223 (6R)-10-formyltetrahydrofolate(2-) [cytosol] + 2.6e-05 di-mu-sulfido-diiron(2+) [cytosol] + 0.000223 3-(all-trans-octaprenyl)benzene-1,2-diol [cytosol] + 0.00026 tetra-mu3-sulfido-tetrairon(2+) [cytosol] + 0.000223 Flavin adenine dinucleotide oxidized [cytosol] + 0.013894 Two disacharide linked murein units, pentapeptide crosslinked tetrapeptide (A2pm->D-ala) (middle of chain) [periplasm] + 0.075214 Phosphatidylethanolamine (dihexadec-9enoyl, n-C16:1) [periplasm] + 0.513689 L-alanine [cytosol] + 0.000223 (S)-S-adenosyl-L-methionine [cytosol] + 0.295792 L-argininium(1+) [cytosol] + 0.241055 L-asparagine [cytosol] + 0.241055 L-aspartate(1-) [cytosol] + 75.5522 ATP(4-) [cytosol] + 2e-06 biotinate [cytosol] + 0.005205 calcium(2+) [cytosol] + 0.005205 chloride [cytosol] + 0.000576 coenzyme A(4-) [cytosol] + 2.5e-05 cobalt(2+) [cytosol] + 0.133508 CTP(4-) [cytosol] + 0.000709 copper(2+) [cytosol] + 0.09158 L-cysteine zwitterion [cytosol] + 0.026166 dATP(4-) [cytosol] + 0.027017 dCTP(4-) [cytosol] + 0.027017 dGTP(4-) [cytosol] + 0.026166 dTTP(4-) [cytosol] + 0.006715 iron(2+) [cytosol] + 0.007808 iron(3+) [cytosol] + 0.26316 L-glutamine [cytosol] + 0.26316 L-glutamate(1-) [cytosol] + 0.612638 glycine [cytosol] + 0.215096 GTP(4-) [cytosol] + 70.0288 water [cytosol] + 0.094738 L-histidine zwitterion [cytosol] + 0.290529 L-isoleucine zwitterion [cytosol] + 0.195193 potassium(1+) [cytosol] + 0.019456 (KDO)2-lipid IVA(6-) [extracellular space] + 0.450531 L-leucine zwitterion [cytosol] + 0.343161 L-lysinium(1+) [cytosol] + 0.153686 L-methionine [cytosol] + 0.008675 magnesium(2+) [cytosol] + 0.000223 (6R)-5,10-methylenetetrahydrofolate(2-) [cytosol] + 0.000691 manganese(2+) [cytosol] + 7e-06 molybdate [cytosol] + 0.001831 NAD(1-) [cytosol] + 0.000447 NADP(3-) [cytosol] + 0.013013 ammonium [cytosol] + 0.000323 nickel(2+) [cytosol] + 0.063814 1,2-dihexadecanoyl-sn-glycero-3-phosphoethanolamine zwitterion [periplasm] + 0.185265 L-phenylalanine zwitterion [cytosol] + 0.000223 ferroheme b(2-) [cytosol] + 0.221055 L-proline [cytosol] + 0.000223 pyridoxal 5'-phosphate(2-) [cytosol] + 0.000223 riboflavin [cytosol] + 0.215792 L-serine [cytosol] + 0.000223 siroheme(8-) [cytosol] + 0.004338 sulfate [cytosol] + 9.8e-05 succinyl-CoA(5-) [cytosol] + 0.000223 (6S)-5,6,7,8-tetrahydrofolate(2-) [cytosol] + 0.000223 thiamine(1+) diphosphate(3-) [cytosol] + 0.253687 L-threonine zwitterion [cytosol] + 0.056843 L-tryptophan zwitterion [cytosol] + 0.137896 L-tyrosine [cytosol] + 5.5e-05 ditrans,polycis-undecaprenyl diphosphate(3-) [cytosol] + 0.144104 UTP(4-) [cytosol] + 0.423162 L-valine zwitterion [cytosol] + 0.000341 zinc(2+) [cytosol] => 75.3772 ADP(3-) [cytosol] + 75.3772 hydron [cytosol] + 75.3732 hydrogenphosphate [cytosol] + 0.773903 diphosphate(3-) [cytosol]

Biomass reaction Biomass reaction: 0.000223 (6R)-10-formyltetrahydrofolate(2-) [cytosol] + 0.000223 2-demethylmenaquinol-8 [cytosol] + 2.5e-05 di-mu-sulfido-diiron(2+) [cytosol] + 0.000248 tetra-mu3-sulfido-tetrairon(2+) [cytosol] + 0.000223 5-Methyltetrahydrofolate [cytosol] + 0.002944 Cardiolipin (tetrahexadecanoyl, n-C16:0) [periplasm] + 0.00229 Cardiolipin (tetrahexadec-9-enoyl, n-C16:1) [periplasm] + 0.00118 Cardiolipin (tetraoctadec-11-enoyl, n-C18:1) [periplasm] + 0.008151 Core oligosaccharide lipid A [extracellular space] + 0.000223 Flavin adenine dinucleotide oxidized [cytosol] + 0.154187 Glycogen [cytosol] + 3e-06 Lipoate (protein bound) [cytosol] + 7e-06 Molybdopterin cytosine dinucleotide [cytosol] + 7e-06 Molybdopterin guanine dinucleotide [cytosol] + 0.001345 Two linked disacharide tripeptide murein units (uncrosslinked, middle of chain) [periplasm] + 0.000605 Two disacharide linked murein units, tripeptide crosslinked tetrapeptide (A2pm->D-ala) (middle of chain) [periplasm] + 0.005381 Two linked disacharide tetrapeptide murein units (uncrosslinked, middle of chain) [periplasm] + 0.005448 Two disacharide linked murein units, tetrapeptide corsslinked tetrapeptide (A2pm->D-ala) (middle of chain) [periplasm] + 0.000673 Three disacharide linked murein units (tetrapeptide crosslinked tetrapeptide (A2pm->D-ala) & tetrapeptide corsslinked tetrapeptide (A2pm->D-ala)) (middle of chain) [periplasm] + 0.03435 Phosphatidylethanolamine (dihexadec-9enoyl, n-C16:1) [periplasm] + 0.017704 Phosphatidylethanolamine (dioctadec-11-enoyl, n-C18:1) [periplasm] + 0.010599 Phosphatidylglycerol (dihexadecanoyl, n-C16:0) [periplasm] + 0.008244 Phosphatidylglycerol (dihexadec-9-enoyl, n-C16:1) [periplasm] + 0.004249 Phosphatidylglycerol (dioctadec-11-enoyl, n-C18:1) [periplasm] + 0.000279 acetyl-CoA(4-) [cytosol] + 0.000223 cobamamide [cytosol] + 0.499149 L-alanine [cytosol] + 0.000223 (S)-S-adenosyl-L-methionine [cytosol] + 0.28742 L-argininium(1+) [cytosol] + 0.234232 L-asparagine [cytosol] + 0.234232 L-aspartate(1-) [cytosol] + 75.5522 ATP(4-) [cytosol] + 2e-06 biotinate [cytosol] + 0.004952 calcium(2+) [cytosol] + 0.000223 chorismate(2-) [cytosol] + 0.004952 chloride [cytosol] + 0.000168 coenzyme A(4-) [cytosol] + 2.4e-05 cobalt(2+) [cytosol] + 0.129799 CTP(4-) [cytosol] + 0.000674 copper(2+) [cytosol] + 0.088988 L-cysteine zwitterion [cytosol] + 0.024805 dATP(4-) [cytosol] + 0.025612 dCTP(4-) [cytosol] + 0.025612 dGTP(4-) [cytosol] + 0.024805 dTTP(4-) [cytosol] + 0.000223 enterobactin [cytosol] + 0.006388 iron(2+) [cytosol] + 0.007428 iron(3+) [cytosol] + 0.255712 L-glutamine [cytosol] + 0.255712 L-glutamate(1-) [cytosol] + 0.595297 glycine [cytosol] + 0.000223 glutathionate(1-) [cytosol] + 0.209121 GTP(4-) [cytosol] + 70.0288 water [cytosol] + 0.000223 ferroheme o(2-) [cytosol] + 0.092056 L-histidine zwitterion [cytosol] + 0.282306 L-isoleucine zwitterion [cytosol] + 0.18569 potassium(1+) [cytosol] + 0.437778 L-leucine zwitterion [cytosol] + 0.333448 L-lysinium(1+) [cytosol] + 3.1e-05 malonyl-CoA(5-) [cytosol] + 0.149336 L-methionine [cytosol] + 0.008253 magnesium(2+) [cytosol] + 0.000223 (6R)-5,10-methylenetetrahydrofolate(2-) [cytosol] + 0.000658 manganese(2+) [cytosol] + 7e-06 molybdate [cytosol] + 0.000223 menaquinol-8 [cytosol] + 0.001787 NAD(1-) [cytosol] + 4.5e-05 NADH(2-) [cytosol] + 0.000112 NADP(3-) [cytosol] + 0.000335 NADPH(4-) [cytosol] + 0.012379 ammonium [cytosol] + 0.000307 nickel(2+) [cytosol] + 0.044164 1,2-dihexadecanoyl-sn-glycero-3-phosphoethanolamine zwitterion [periplasm] + 0.180021 L-phenylalanine zwitterion [cytosol] + 0.000223 ferroheme b(2-) [cytosol] + 0.214798 L-proline [cytosol] + 0.03327 1,4-butanediammonium [cytosol] + 0.000223 pyridoxal 5'-phosphate(2-) [cytosol] + 0.000223 ubiquinol-8 [cytosol] + 0.000223 riboflavin [cytosol] + 0.209684 L-serine [cytosol] + 0.000223 siroheme(8-) [cytosol] + 0.004126 sulfate [cytosol] + 0.006744 spermidine(3+) [cytosol] + 9.8e-05 succinyl-CoA(5-) [cytosol] + 0.000223 (6S)-5,6,7,8-tetrahydrofolate(2-) [cytosol] + 0.000223 thiamine(1+) diphosphate(3-) [cytosol] + 0.246506 L-threonine zwitterion [cytosol] + 0.055234 L-tryptophan zwitterion [cytosol] + 0.133993 L-tyrosine [cytosol] + 5.5e-05 ditrans,polycis-undecaprenyl diphosphate(3-) [cytosol] + 0.140101 UTP(4-) [cytosol] + 0.411184 L-valine zwitterion [cytosol] + 0.000324 zinc(2+) [cytosol] => 75.3772 ADP(3-) [cytosol] + 75.3772 hydron [cytosol] + 75.3732 hydrogenphosphate [cytosol] + 0.749831 diphosphate(3-) [cytosol]